Purine metabolism in Malacoplasma penetrans HF-2
Subsystem of KBase model GCF_000011225.1, a genome-scale metabolic model of Malacoplasma penetrans HF-2. It holds 35 reactions and 16 genes.
The model file names no subsystems; reactions are grouped by the subsystem or pathway that their identifiers have in BiGG, VMH, KEGG or MetaCyc, so a group may be only a fragment of its pathway.

- Phosphate + Inosine <-> HYXN + Ribose 1-phosphate in the cytosol. inosine:phosphate alpha-D-ribosyltransferase (EC 2.4.2.1, 2.4.2.15), encoded by MYPE_RS00525. KEGG R01863.
- PRPP + HYXN -> PPi + H+ + IMP in the cytosol. IMP:diphosphate phospho-D-ribosyltransferase (EC 2.4.2.8), encoded by MYPE_RS05425 and MYPE_RS05245. KEGG R01132.
- GTP + L-Aspartate + IMP -> Phosphate + GDP + 2 H+ + Adenylosuccinate in the cytosol. IMP:L-aspartate ligase (GDP-forming) (EC 6.3.4.4), encoded by MYPE_RS03025. KEGG R01135.
- Adenylosuccinate <-> AMP + Fumarate in the cytosol. N6-(1,2-dicarboxyethyl)AMP AMP-lyase (fumarate-forming) (EC 4.3.2.2), encoded by MYPE_RS03020. KEGG R01083.
- SAICAR <-> H+ + Fumarate + AICAR in the cytosol. 1-(5'-Phosphoribosyl)-5-amino-4-(N-succinocarboxamide)-imidazole AMP-lyase (EC 4.3.2.2), encoded by MYPE_RS03020. KEGG R04559.
- H2O + NAD + IMP <-> NADH + H+ + XMP in the cytosol. IMP:NAD+ oxidoreductase (EC 1.1.1.205), encoded by MYPE_RS01635. KEGG R01130.
- NH3 + IMP -> H2O + AMP + H+ in the cytosol. AMP aminohydrolase (EC 3.5.4.17, 3.5.4.6), no gene assigned. KEGG R00181.
- Phosphate + Deoxyinosine <-> HYXN + deoxyribose-1-phosphate in the cytosol. Deoxyinosine:orthophosphate ribosyltransferase (EC 2.4.2.1, 2.4.2.4), encoded by MYPE_RS00525. KEGG R02748.
- Phosphate + Deoxyadenosine <-> Adenine + deoxyribose-1-phosphate in the cytosol. Deoxyadenosine:orthophosphate ribosyltransferase (EC 2.4.2.1), encoded by MYPE_RS00525. KEGG R02557.
- PRPP + Adenine -> PPi + AMP + H+ in the cytosol. AMP:diphosphate phospho-D-ribosyltransferase (EC 2.4.2.7, 2.4.2.8), encoded by MYPE_RS05230. KEGG R00190.
- Phosphate + Adenosine <-> Adenine + Ribose 1-phosphate in the cytosol. Adenosine:phosphate alpha-D-ribosyltransferase (EC 2.4.2.1), encoded by MYPE_RS00525. KEGG R01561.
- Phosphate + Guanosine <-> Guanine + Ribose 1-phosphate in the cytosol. guanosine:phosphate alpha-D-ribosyltransferase (EC 2.4.2.1, 2.4.2.15), encoded by MYPE_RS00525. KEGG R02147.
- PRPP + Guanine -> PPi + H+ + GMP in the cytosol. GMP:diphosphate 5-phospho-alpha-D-ribosyltransferase (EC 2.4.2.22, 2.4.2.7, 2.4.2.8), encoded by MYPE_RS05425 and MYPE_RS05245. KEGG R01229.
- NADPH + 2 H+ + GMP -> NADP + NH3 + IMP in the cytosol. inosine-5'-phosphate:NADP+ oxidoreductase (aminating) (EC 1.6.6.8, 1.7.1.7), encoded by MYPE_RS05270. KEGG R01134.
- ATP + H+ + GMP <-> ADP + GDP in the cytosol. ATP:GMP phosphotransferase (EC 2.7.4.8), encoded by MYPE_RS02930. KEGG R00332.
- Phosphate + Deoxyguanosine <-> Guanine + deoxyribose-1-phosphate in the cytosol. Deoxyguanosine:orthophosphate ribosyltransferase (EC 2.4.2.1, 2.4.2.4), encoded by MYPE_RS00525. KEGG R01969.
- Phosphate + Xanthosine <-> XAN + Ribose 1-phosphate in the cytosol. Xanthosine:orthophosphate ribosyltransferase (EC 2.4.2.-, 2.4.2.1), encoded by MYPE_RS00525. KEGG R02297.
- PRPP + XAN -> PPi + H+ + XMP in the cytosol. XMP:pyrophosphate phosphoribosyltransferase (EC 2.4.2.22, 2.4.2.8), encoded by MYPE_RS05425 and MYPE_RS05245. KEGG R02142.
- ATP + AMP + H+ <-> 2 ADP in the cytosol. ATP:AMP phosphotransferase (EC 2.7.4.3), encoded by MYPE_RS05105. KEGG R00127.
- GTP + trdrd -> H2O + dGTP + trdox in the cytosol. 2'-Deoxyguanosine 5'-triphosphate:oxydized-thioredoxin 2'-oxidoreductase (EC 1.17.4.2), encoded by MYPE_RS02590. KEGG R02020.
- 5-Hydroxy-2-oxo-4-ureido-2,5-dihydro-1H-imidazole-5-carboxylate -> CO2 + (R)-Allantoin in the cytosol. rxn04457, no gene assigned. KEGG R06605.
- ATP + H+ + dGMP <-> ADP + dGDP in the cytosol. ATP:(d)GMP phosphotransferase (EC 2.7.4.12, 2.7.4.8), encoded by MYPE_RS02930. KEGG R02090.
- ADP + trdrd -> H2O + dADP + trdox in the cytosol. 2'-Deoxyadenosine 5'-diphosphate:oxidized-thioredoxin 2'-oxidoreductase (EC 1.17.4.1), encoded by MYPE_RS00440 and MYPE_RS00435 and MYPE_RS00430. KEGG R02017.
- ATP + H+ + dAMP <-> ADP + dADP in the cytosol. ATP:dAMP phosphotransferase (EC 2.7.4.11, 2.7.4.3), encoded by MYPE_RS05105. KEGG R01547.
- ATP + GTP <-> AMP + 2 H+ + Guanosine 5'-triphosphate,3'-diphosphate in the cytosol. ATP:GTP 3'-diphosphotransferase (EC 2.7.6.5), encoded by MYPE_RS02750. KEGG R00429.
- GDP + trdrd -> H2O + dGDP + trdox in the cytosol. 2'-Deoxyguanosine 5'-diphosphate:oxidized-thioredoxin 2'-oxidoreductase (EC 1.17.4.1), encoded by MYPE_RS00440 and MYPE_RS00435 and MYPE_RS00430. KEGG R02019.
- ATP + CO2 + NH3 <-> ADP + 2 H+ + Carbamoylphosphate in the cytosol. ATP:carbamate phosphotransferase (EC 2.7.2.2), encoded by MYPE_RS03165. KEGG R00150.
- ATP + trdrd -> H2O + dATP + trdox in the cytosol. 2'-Deoxyadenosine 5'-triphosphate:oxydized-thioredoxin 2'-oxidoreductase (EC 1.17.4.2), encoded by MYPE_RS02590. KEGG R02014.
- CO2 + 2 NH3 + Glyoxalate -> H2O + 2 H+ + Ureidoglycolate in the cytosol. (S)-ureidoglycolate amidohydrolase (decarboxylating) (EC 3.5.1.116, 3.5.3.19), no gene assigned. KEGG R00469.
- NADH + H+ + Urate -> H2O + NAD + XAN in the cytosol. xanthine:NAD+ oxidoreductase (EC 1.1.1.204, 1.17.1.4), no gene assigned. KEGG R02103.
- ATP + NH3 + ribose-5-phosphate -> ADP + Phosphate + H+ + 5-Phosphoribosylamine in the cytosol. Ribose-5-phosphate:ammonia ligase (ADP-forming) (EC 6.3.4.7), no gene assigned. KEGG R01053.
- ATP + Glycine + 5-Phosphoribosylamine -> ADP + Phosphate + H+ + GAR in the cytosol. 5-Phospho-D-ribosylamine:glycine ligase (ADP-forming) (EC 6.3.4.13), no gene assigned. KEGG R04144.
- 10-Formyltetrahydrofolate + GAR -> H+ + Tetrahydrofolate + N-Formyl-GAR in the cytosol. 10-Formyltetrahydrofolate:5'-phosphoribosylglycinamide formyltransferase (EC 2.1.2.2), no gene assigned. KEGG R04325.
- H2O + ATP + L-Glutamine + N-Formyl-GAR -> ADP + Phosphate + L-Glutamate + H+ + 5'-Phosphoribosylformylglycinamidine in the cytosol. 5'-Phosphoribosylformylglycinamide:L-glutamine amido-ligase (ADP-forming) (EC 6.3.5.3), no gene assigned. KEGG R04463.
- ATP + 5'-Phosphoribosylformylglycinamidine -> ADP + Phosphate + H+ + AIR in the cytosol. 2-(Formamido)-N1-(5-phosphoribosyl)acetamidine cyclo-ligase (ADP-forming) (EC 6.3.3.1), no gene assigned. KEGG R04208.